One subsystem of Fischerella-sp-NIES-3754 (paromita98/RECONSTRUCTION-OF-GENOME-SCALE-METABOLIC-MODEL), a genome-scale metabolic model of an organism or community that the file does not name: 48 reactions and 1 gene.

1. Testosterone:NADP+ 17-oxidoreductase, EC 1.1.1.64
   NADP + Testosterone ⇌ H+ + NADPH + Androstenedione  (cytosol)
   Genes: NZ_AP017305_1_720028_720801

2. 3beta-Hydroxyandrost-5-en-17-one:NAD+ 3-oxidoreductase/delta5-delta-4 isomerase, EC 1.1.1.145
   NAD + DHA ⇌ H+ + NADH + Androstenedione  (cytosol)

3. 3beta-Hydroxyandrost-5-en-17-one:NADP+ 3-oxidoreductase, EC 1.1.1.145
   NADP + DHA ⇌ H+ + NADPH + Androstenedione  (cytosol)

4. 17alpha-Hydroxyprogesterone acetaldehyde-lyase, EC 1.14.14.32, 4.1.2.30
   17alpha-Hydroxyprogesterone ⇌ Acetaldehyde + Androstenedione  (cytosol)

5. 17alpha-Hydroxypregnenolone acetaldehyde-lyase, EC 1.14.14.32, 4.1.2.30
   17alpha-Hydroxypregnenolone ⇌ Acetaldehyde + DHA  (cytosol)

6. Androstenedione,reduced-adrenal-ferredoxin:oxygen oxidoreductase (11-hydroxylating), EC 1.14.15.4
   2 H+ + O2 + Androstenedione + 2 Reduced adrenodoxin → H2O + 4-Androsten-11beta-ol-3,17-dione + 2 Oxidized adrenodoxin  (cytosol)

7. short-chain dehydrogenase/reductase (SDR) family protein, EC 1.1.1.146
   NAD + 4-Androsten-11beta-ol-3,17-dione ⇌ H+ + NADH + Adrenosterone  (cytosol)

8. 11beta-Hydroxyandrost-4-ene-3,17-dione:NADP+ 11-oxidoreductase, EC 1.1.1.146
   NADP + 4-Androsten-11beta-ol-3,17-dione ⇌ H+ + NADPH + Adrenosterone  (cytosol)

9. Pregnenolone:NAD+ 3-oxidoreductase, EC 1.1.1.145
   NAD + Pregnenolone ⇌ H+ + NADH + Progesterone  (cytosol)

10. 5alpha-pregnane-3,20-dione:NADP+ 5-oxidoreductase, EC 1.3.1.22, 1.3.1.4, 1.3.1.30
   H+ + NADPH + Progesterone → NADP + 5alpha-Pregnane-3,20-dione  (cytosol)

11. Pregnenolone:NADP+ 3-oxidoreductase, EC 1.1.1.145
   NADP + Pregnenolone ⇌ H+ + NADPH + Progesterone  (cytosol)

12. progesterone,reduced ferredoxin:oxygen oxidoreductase (11-hydroxylating), EC 1.14.15.4
   2 H+ + O2 + Progesterone + 2 Reducedferredoxin → H2O + 2 Oxidizedferredoxin + 11beta-Hydroxyprogesterone  (cytosol)

13. Testosterone delta5-delat4-isomerase, EC 1.1.1.145
   H+ + NADH + Testosterone ⇌ NAD + Androstenediol  (cytosol)

14. Testosterone delta5-delat4-isomerase, EC 1.1.1.145
   H+ + NADPH + Testosterone ⇌ NADP + Androstenediol  (cytosol)

15. 5alpha-cholestan-3-one:NADP+ delta4-oxidoreductase, EC 1.3.1.22, 1.3.1.4, 1.3.1.30
   H+ + NADPH + Cholestenone → NADP + 5alpha-Cholestan-3-one  (cytosol)

16. 3beta-Hydroxy-delta5-steroid:NAD+ 3-oxidoreductase, EC 1.1.1.145
   NAD + 3beta-Hydroxy-delta5-steroid ⇌ H+ + NADH + 3-Oxo-delta5-steroid  (cytosol)

17. 3-Oxo-delta5-steroid delta5-delat4-isomerase, EC 5.3.3.1
   3-Oxo-delta5-steroid ⇌ 3-Oxo-delta4-steroid  (cytosol)

18. 17alpha-Hydroxypregnenolone:NAD+ 3-oxidoreductase, EC 1.1.1.145
   NAD + 17alpha-Hydroxypregnenolone ⇌ H+ + NADH + 17alpha-Hydroxyprogesterone  (cytosol)

19. 17alpha-Hydroxypregnenolone:NADP+ 3-oxidoreductase, EC 1.1.1.145
   NADP + 17alpha-Hydroxypregnenolone ⇌ H+ + NADPH + 17alpha-Hydroxyprogesterone  (cytosol)

20. Steroid,reduced-adrenal-ferredoxin:oxygen oxidoreductase, EC 1.14.15.4
   H+ + O2 + NADPH + 17alpha-Hydroxyprogesterone → H2O + NADP + 21-Deoxycortisol  (cytosol)

21. steroid,reduced-adrenal-ferredoxin:oxygen oxidoreductase (11-hydroxylating), EC 1.14.15.4
   2 H+ + O2 + 17alpha-Hydroxyprogesterone + Reducedferredoxin → H2O + 21-Deoxycortisol + Oxidizedferredoxin  (cytosol)

22. 3beta-Hydroxyandrost-5-en-17-one acetaldehyde-lyase, EC 1.14.14.32, 4.1.2.30
   O2 + NADPH + 17alpha-Hydroxypregnenolone → H2O + NADP + Acetate + DHA  (cytosol)

23. 21-Hydroxypregnenolone:NAD+ 3-oxidoreductase, EC 1.1.1.145
   NAD + 21-Hydroxypregnenolone ⇌ H+ + NADH + DOC  (cytosol)

24. 21-Hydroxypregnenolone:NADP+ 3-oxidoreductase, EC 1.1.1.145
   NADP + 21-Hydroxypregnenolone ⇌ H+ + NADPH + DOC  (cytosol)

25. 11-deoxycorticosterone,reduced ferredoxin:oxygen oxidoreductase (11-hydroxylating), EC 1.14.15.4
   2 H+ + O2 + DOC + 2 Reducedferredoxin → H2O + Corticosterone + 2 Oxidizedferredoxin  (cytosol)

26. Corticosterone:NADP+ 11-oxidoreductase, EC 1.1.1.146
   NADP + Corticosterone ⇌ H+ + NADPH + 11-Dehydrocorticosterone  (cytosol)

27. Corticosterone,reduced-adrenal-ferredoxin:oxygen oxidoreductase (18-hydroxylating), EC 1.14.15.4
   2 H+ + O2 + Corticosterone + 2 Reduced adrenodoxin → H2O + 2 Oxidized adrenodoxin + 18-Hydroxycorticosterone  (cytosol)

28. rxn11980, EC 1.14.15.4
   O2 + Reduced adrenodoxin + 18-Hydroxycorticosterone → 2 H2O + Oxidized adrenodoxin + Aldosterone  (cytosol)

29. 11-deoxycorticosterone,reduced-adrenal-ferredoxin:oxygenoxidoreductase (11beta,18-hydroxylating), EC 1.14.15.4
   3 O2 + DOC + 3 Reduced adrenodoxin → 4 H2O + 3 Oxidized adrenodoxin + Aldosterone  (cytosol)

30. 5alpha-Dihydrodeoxycorticosterone:NADP+ 5-oxidoreductase, EC 1.3.1.22, 1.3.1.4, 1.3.1.30
   H+ + NADPH + DOC → NADP + Allopregnane-21-ol-3,20-dione  (cytosol)

31. 16alpha-Hydroxyandrost-4-ene-3,17-dione delta5-delat4-isomerase, EC 1.1.1.145
   H+ + NADH + 4-Androsten-16alpha-ol-3,17-dione ⇌ NAD + 16alpha-Hydroxydehydroepiandrosterone  (cytosol)

32. 16alpha-Hydroxyandrost-4-ene-3,17-dione delta5-delat4-isomerase, EC 1.1.1.145
   H+ + NADPH + 4-Androsten-16alpha-ol-3,17-dione ⇌ NADP + 16alpha-Hydroxydehydroepiandrosterone  (cytosol)

33. short-chain dehydrogenase/reductase (SDR) family protein, EC 1.1.1.146
   NAD + Tetrahydrocorticosterone ⇌ H+ + NADH + 5beta-Pregnane-3alpha,21-diol-11,20-dione  (cytosol)

34. Tetrahydrocorticosterone:NADP+ 11-oxidoreductase, EC 1.1.1.146
   NADP + Tetrahydrocorticosterone ⇌ H+ + NADPH + 5beta-Pregnane-3alpha,21-diol-11,20-dione  (cytosol)

35. 11-Deoxycortisol delta5-delat4-isomerase, EC 1.1.1.145
   H+ + NADH + Cortodoxone ⇌ NAD + 17alpha,21-Dihydroxypregnenolone  (cytosol)

36. 17alpha,21-Dihydroxypregnenolone:oxygen oxidoreductase, EC 1.14.15.4
   H+ + O2 + NADPH + 17alpha,21-Dihydroxypregnenolone → H2O + NADP + 11beta,17alpha,21-Trihydroxypregnenolone  (cytosol)

37. Cortisol delta5-delat4-isomerase, EC 1.1.1.145
   H+ + NADH + Cortisol ⇌ NAD + 11beta,17alpha,21-Trihydroxypregnenolone  (cytosol)

38. Cortisol delta5-delat4-isomerase, EC 1.1.1.145
   H+ + NADPH + Cortisol ⇌ NADP + 11beta,17alpha,21-Trihydroxypregnenolone  (cytosol)

39. 11-Deoxycortisol delta5-delat4-isomerase, EC 1.1.1.145
   H+ + NADPH + Cortodoxone ⇌ NADP + 17alpha,21-Dihydroxypregnenolone  (cytosol)

40. 17alpha,21-dihydroxypregnenolone:oxygen oxidoreductase (11-hydroxylating), EC 1.14.15.4
   2 H+ + O2 + 17alpha,21-Dihydroxypregnenolone + Reducedferredoxin → H2O + 11beta,17alpha,21-Trihydroxypregnenolone + Oxidizedferredoxin  (cytosol)

41. 20alpha-Hydroxycholesterol,hydrogen-donor:oxygen oxidoreductase (17-alpha-hydroxylating), EC 1.14.14.19
   H+ + O2 + NADPH + 20alpha-Hydroxycholesterol → H2O + NADP + 17alpha,20alpha-Dihydroxycholesterol  (cytosol)

42. Steroid,reduced-adrenal-ferredoxin:oxygen oxidoreductase (11-hydroxylating), EC 1.14.15.4
   2 H+ + O2 + 2 Reduced adrenodoxin + Steroid → H2O + 2 Oxidized adrenodoxin + 11beta-Hydroxysteroid  (cytosol)

43. 11beta-Hydroxysteroid:NADP+ 11-oxidoreductase, EC 1.1.1.146
   NADP + 11beta-Hydroxysteroid ⇌ H+ + NADPH + 11-Oxosteroid  (cytosol)

44. Steroid,reduced ferredoxin:oxygen oxidoreductase (11-hydroxylating), EC 1.14.15.4
   2 H+ + O2 + Cortodoxone + 2 Reducedferredoxin → H2O + Cortisol + 2 Oxidizedferredoxin  (cytosol)

45. Cortisol:NADP+ 11-oxidoreductase, EC 1.1.1.146
   NADP + Cortisol ⇌ H+ + NADPH + Cortisone  (cytosol)

46. 4,5alpha-dihydrocortisone:NADP+ delta4-oxidoreductase, EC 1.3.1.22, 1.3.1.4, 1.3.1.30
   H+ + NADPH + Cortisone → NADP + 4,5alpha-Dihydrocortisone  (cytosol)

47. Delta5-3-ketosteroid isomerase, EC 5.3.3.1
   Campesterol ⇌ Campest-4-en-3beta-ol  (cytosol)

48. carbonyl reductase, EC 1.1.1.146
   H+ + NADPH + NNK (carcinogen) ⇌ NADP + 4-(Methylnitrosamino)-1-(3-pyridyl)-1-butanol  (cytosol)

Subsystem: 11-oxyandrogens biosynthesis